AGORA2 Acinetobacter baumannii ABNIH14: Arginine and proline metabolism
Organism: Acinetobacter baumannii ABNIH14
26 reactions and 30 genes.

- trans-4-hydroxy-L-proline <=> cis-4-Hydroxy-D-proline in the cytosol. trans-4-Hydroxy-L-proline 2-epimerase (EC 5.1.1.8), encoded by ABNIH14_RS32275.
- cis-4-Hydroxy-D-proline + O2 => 1-Pyrroline-4-hydroxy-2-carboxylate + Hydrogen peroxide + H+ in the cytosol. cis-4-Hydroxy-D-proline:oxygen oxidoreductase (deaminating) (EC 1.4.3.3), encoded by ABNIH14_RS32270.
- 1-Pyrroline-4-hydroxy-2-carboxylate + H2O + H+ <=> 2,5-Dioxopentanoate + Ammonium in the cytosol. 1-Pyrroline-4-hydroxy-2-carboxylate aminohydrolase (decyclizing) (EC 3.5.4.22), encoded by ABNIH14_RS32290.
- 5-Deoxyadenosine + H2O => 5-deoxyribose + Adenine in the cytosol. 5-deoxyadenosine nuclosidase, no gene assigned.
- N-acetyl-L-glutamate(2-) + ATP => N-acetyl-L-gamma-glutamyl phosphate(3-) + ADP in the cytosol. acetylglutamate kinase (EC 2.7.2.8), encoded by 1094478.3.1484_19_1.peg.
- N(2)-acetyl-L-ornithine + 2-Oxoglutarate <=> 2-acetamido-5-oxopentanoate + L-glutamate in the cytosol. acetylornithine transaminase (EC 2.6.1.11), encoded by 1094478.3.2068_7.peg.
- ATP + L-glutamate => ADP + L-Glutamate 5-phosphate in the cytosol. glutamate 5-kinase (EC 2.7.2.11), encoded by 1094478.3.89.peg.
- L-Glutamate 5-phosphate + H+ + NADPH <=> L-Glutamate 5-semialdehyde + NADP+ + phosphate in the cytosol. Glutamate-5-semialdehyde dehydrogenase, reversible (EC 1.2.1.41), encoded by 1094478.3.2415.peg.
- S-Adenosyl-L-methionine + H+ => S-Adenosylmethioninamine + CO2 in the cytosol. Adenosylmethionine Decarboxylase (EC 4.1.1.50), no gene assigned.
- Allophanate + H2O + 3 H+ => 2 CO2 + 2 Ammonium in the cytosol. allophanate hydrolase (EC 3.5.1.54), encoded by ABNIH14_RS36085.
- L-arginine + H2O => L-citrulline + Ammonium in the cytosol. Arginine deiminase (EC 3.5.3.6), no gene assigned.
- L-arginine + Succinyl-CoA => CoA + H+ + N2-Succinyl-L-arginine in the cytosol. Arginine succinyltransferase (EC 2.3.1.109), encoded by ABNIH14_RS23995.
- 2 H2O + 2 H+ + N2-Succinyl-L-arginine => CO2 + 2 Ammonium + N2-Succinyl-L-ornithine in the cytosol. Succinylarginine dihydrolase (EC 2.6.1.69), encoded by ABNIH14_RS24005.
- 2-Oxoglutarate + N2-Succinyl-L-ornithine => L-glutamate + N2-Succinyl-L-glutamate 5-semialdehyde in the cytosol. Succinylornithine transaminase (EC 2.6.1.81), encoded by ABNIH14_RS23990.
- H2O + NAD+ + N2-Succinyl-L-glutamate 5-semialdehyde => 2 H+ + NADH + N2-Succinyl-L-glutamate in the cytosol. Succinylglutamic semialdehyde dehydrogenase (EC 1.2.1.71), encoded by ABNIH14_RS24000.
- H2O + N2-Succinyl-L-glutamate => L-glutamate + Succinate in the cytosol. Succinylglutamate desuccinylase (EC 3.5.1.96), encoded by ABNIH14_RS24010.
- ATP + CO2 + Ammonium <=> ADP + Carbamoyl phosphate + 2 H+ in the cytosol. Carbamate kinase (EC 2.7.2.2), no gene assigned.
- 2-Oxoglutarate + erythro-4-hydroxy-L-glutamate(1-) => 4-hydroxy-2-oxoglutarate(2-) + L-glutamate in the cytosol. L-Erythro-4-Hydroxyglutamate:2-Oxoglutarate Aminotransferase (EC 2.6.1.1), encoded by ABNIH14_RS28460 or ABNIH14_RS30740 or ABNIH14_RS20970 or ABNIH14_RS31275 or ABNIH14_RS38700.
- 4-hydroxy-2-oxoglutarate(2-) <=> glyoxylate + Pyruvate in the cytosol. 2-dehydro-3-deoxy-phosphogluconate aldolase (EC 4.1.2.14), encoded by ABNIH14_RS32675 and ABNIH14_RS32675.
- 5-Methylthioadenosine + H2O => 5-Methylthio-D-ribose + Adenine in the cytosol. methylthioadenosine nucleosidase (EC 3.2.2.16), encoded by ABNIH14_RS30045 and ABNIH14_RS30045.
- 2-Oxoglutarate + Ornithine => L-Glutamate 5-semialdehyde + L-glutamate in the cytosol. ornithine transaminase (EC 2.6.1.13), no gene assigned.
- NADP+ + L-proline <=> 1-Pyrroline-5-carboxylate + 2 H+ + NADPH in the cytosol. L-ProlineNADP+ 5-oxidoreductase (EC 1.5.1.2), encoded by ABNIH14_RS39445 or ABNIH14_RS35565.
- NAD+ + L-proline => 1-Pyrroline-5-carboxylate + 2 H+ + NADH in the cytosol. L-ProlineNAD+ 5-Oxidoreductase (EC 1.5.1.2, 1.5.99.8), encoded by ABNIH14_RS39445 or ABNIH14_RS35565.
- FAD + L-proline => 1-Pyrroline-5-carboxylate + FADH2 + H+ in the cytosol. Proline Dehydrogenase (EC 1.5.-.-, 1.5.99.8), encoded by ABNIH14_RS34335.
- trans-4-hydroxy-L-proline + FAD <=> L-1-Pyrroline-3-hydroxy-5-carboxylate + FADH2 + H+ in the cytosol. Proline dehydrogenase (trans-4-Hydroxy-L-proline) (EC 1.5.99.8), encoded by ABNIH14_RS34335.
- H2O + 2 H+ + Urea => CO2 + 2 Ammonium in the cytosol. urease (EC 3.5.1.5), encoded by (ABNIH14_RS21755 and ABNIH14_RS21760 and ABNIH14_RS21765) or (ABNIH14_RS21780 and ABNIH14_RS21750 and ABNIH14_RS21775 and ABNIH14_RS21770).